heme b biosynthesis II (oxygen-independent) in Roseibium suaedae
Subsystem of Roseibium_suaedae (AuReMe/HoloInteract), a genome-scale metabolic model of Roseibium suaedae. It holds 3 reactions and 5 genes.

- protoheme + 2 H+ ⇌ protoporphyrin IX + Fe2+ in the cytosol. ferrochelatase, encoded by BUA94_RS13355.
- uroporphyrinogen-III + 4 H+ → coproporphyrinogen III + 4 CO2 in the cytosol. uroporphyrinogen decarboxylase, encoded by BUA94_RS17010.
- 2 S-adenosyl-L-methionine + coproporphyrinogen III → protoporphyrinogen IX + 2 CO2 + 2 L-methionine + 2 5'-deoxyadenosine in the cytosol. oxygen-independent coproporphyrinogen III oxidase, encoded by (BUA94_RS04540) or (BUA94_RS16755) or (BUA94_RS19980).